One subsystem of The Consensus Genome-Scale Metabolic Model of Yeast (hongzhonglu/digital_cell_course), a genome-scale metabolic model of Saccharomyces cerevisiae S288C: 9 reactions.

1. lipid pseudoreaction - merge
   lipid backbone + lipid chain → lipid  (cytoplasm)
   Evidence: PMID 18687109
   Note: pseudo-reaction part of the SLIMEr formalism (PR #112); units in mg/gDWh

2. biomass pseudoreaction
   55.3 ATP + 55.3 H2O + lipid + protein + carbohydrate + RNA + DNA + cofactor + ion → 55.3 ADP + biomass + 55.3 H+ + 55.3 phosphate  (cytoplasm)

3. non-growth associated maintenance reaction
   ATP + H2O → ADP + H+ + phosphate  (cytoplasm)

4. protein pseudoreaction
   0.527012 Ala-tRNA(Ala) + 0.184592 Arg-tRNA(Arg) + 0.11682 Asn-tRNA(Asn) + 0.341731 Asp-tRNA(Asp) + 0.00758126 Cys-tRNA(Cys) + 0.12107 Gln-tRNA(Gln) + 0.34667 Glu-tRNA(Glu) + 0.333575 Gly-tRNA(Gly) + 0.0761572 His-tRNA(His) + 0.22135 Ile-tRNA(Ile) + 0.340467 Leu-tRNA(Leu) + 0.328751 Lys-tRNA(Lys) + 0.0582379 Met-tRNA(Met) + 0.153808 Phe-tRNA(Phe) + 0.189187 Pro-tRNA(Pro) + 0.212964 Ser-tRNA(Ser) + 0.219857 Thr-tRNA(Thr) + 0.0326224 Trp-tRNA(Trp) + 0.117165 Tyr-tRNA(Tyr) + 0.30394 Val-tRNA(Val) → 0.527012 tRNA(Ala) + 0.184592 tRNA(Arg) + 0.11682 tRNA(Asn) + 0.341731 tRNA(Asp) + 0.00758126 tRNA(Cys) + 0.12107 tRNA(Gln) + 0.34667 tRNA(Glu) + 0.333575 tRNA(Gly) + 0.0761572 tRNA(His) + 0.22135 tRNA(Ile) + 0.340467 tRNA(Leu) + 0.328751 tRNA(Lys) + 0.0582379 tRNA(Met) + 0.153808 tRNA(Phe) + 0.189187 tRNA(Pro) + 0.212964 tRNA(Ser) + 0.219857 tRNA(Thr) + 0.0326224 tRNA(Trp) + 0.117165 tRNA(Tyr) + 0.30394 tRNA(Val) + protein  (cytoplasm)

5. carbohydrate pseudoreaction
   0.748515 (1->3)-beta-D-glucan [cell envelope] + 0.250092 (1->6)-beta-D-glucan [cell envelope] + 0.361415 glycogen [cytoplasm] + 0.71094 mannan [cytoplasm] + 0.138276 trehalose [cytoplasm] → carbohydrate [cytoplasm]

6. RNA pseudoreaction
   0.0445348 AMP + 0.0432762 CMP + 0.0445348 GMP + 0.0579921 UMP → RNA  (cytoplasm)

7. DNA pseudoreaction
   0.0036 dAMP + 0.0024 dCMP + 0.0024 dGMP + 0.0036 dTMP → DNA  (cytoplasm)

8. cofactor pseudoreaction
   0.00019 CoA + 1e-05 FAD + 0.00265 NAD + 0.00015 NADH + 0.00057 NADP(+) + 0.0027 NADPH + 0.00099 riboflavin + 1.2e-06 TDP + 6.34e-05 THF + 1e-06 heme a → cofactor  (cytoplasm)
   Note: added for BiomassUpdate (PR #174)

9. ion pseudoreaction
   3.04e-05 iron(2+) + 0.00363 potassium + 0.00397 sodium + 0.02 sulphate + 0.00129 chloride + 0.00273 Mn(2+) + 0.000748 Zn(2+) + 0.000217 Ca(2+) + 0.00124254 Mg(2+) + 0.000659 Cu2(+) → ion  (cytoplasm)
   Note: added for BiomassUpdate (PR #174)

Subsystem: Growth